Cardiolipin Biosynthesis CL(18:0/22:5(4Z,7Z,10Z,13Z,16Z)/22:6(4Z,7Z,10Z,13Z,16Z,19Z)/14:0) (SMP0213457)

Organism: Homo sapiens
Category: Metabolite Pathway / Metabolic

Description:
Cardiolipin (CL) is an important component of the inner mitochondrial membrane where it constitutes about 20% of the total lipid composition. It is essential for the optimal function of numerous enzymes that are involved in mitochondrial energy metabolism (Wikipedia). Cardiolipin biosynthesis occurs mainly in the mitochondria, but there also exists an alternative synthesis route for CDP-diacylglycerol that takes place in the endoplasmic reticulum. This second route may supplement this pathway. All membrane-localized enzymes are coloured dark green in the image. First, dihydroxyacetone phosphate (or glycerone phosphate) from glycolysis is used by the cytosolic enzyme glycerol-3-phosphate dehydrogenase [NAD(+)] to synthesize sn-glycerol 3-phosphate. Second, the mitochondrial outer membrane enzyme glycerol-3-phosphate acyltransferase esterifies an acyl-group to the sn-1 position of sn-glycerol 3-phosphate to form 1-acyl-sn-glycerol 3-phosphate (lysophosphatidic acid or LPA). Third, the enzyme 1-acyl-sn-glycerol-3-phosphate acyltransferase converts LPA into phosphatidic acid (PA or 1,2-diacyl-sn-glycerol 3-phosphate) by esterifying an acyl-group to the sn-2 position of the glycerol backbone. PA is then transferred to the inner mitochondrial membrane to continue cardiolipin synthesis. Fourth, magnesium-dependent phosphatidate cytidylyltransferase catalyzes the conversion of PA into CDP-diacylglycerol. Fifth, CDP-diacylglycerol--glycerol-3-phosphate 3-phosphatidyltransferase synthesizes phosphatidylglycerophosphate (PGP). Sixth, phosphatidylglycerophosphatase and protein-tyrosine phosphatase dephosphorylates PGP to form phosphatidylglycerol (PG). Last, cardiolipin synthase catalyzes the synthesis of cardiolipin by transferring a phosphatidyl group from a second CDP-diacylglycerol to PG. It requires a divalent metal cation cofactor.

Reactions among these elements:
1. Dihydroxyacetone phosphate + NADH => Glycerol 3-phosphate + NAD; catalysed by Glycerol-3-phosphate dehydrogenase [NAD(+)], cytoplasmic (GPD1)
2. LysoPA(18:0/0:0) + Osbondoyl-CoA => PA(18:0/22:5(4Z,7Z,10Z,13Z,16Z)) + Coenzyme A; catalysed by 1-Acyl-sn-glycerol-3-phosphate acyltransferase epsilon (AGPAT5)
3. Cytidine triphosphate + PA(18:0/22:5(4Z,7Z,10Z,13Z,16Z)) => Pyrophosphate + CDP-DG(18:0/22:5(4Z,7Z,10Z,13Z,16Z)); catalysed by Phosphatidate cytidylyltransferase 2 (CDS2)
4. CDP-DG(18:0/22:5(4Z,7Z,10Z,13Z,16Z)) + Glycerol 3-phosphate => PGP(18:0/22:5(4Z,7Z,10Z,13Z,16Z)) + Cytidine monophosphate; catalysed by CDP-diacylglycerol--glycerol-3-phosphate 3-phosphatidyltransferase, mitochondrial (PGS1)

Proteins:
Glycerol-3-phosphate dehydrogenase [NAD(+)], cytoplasmic (GPD1, P21695); 1-Acyl-sn-glycerol-3-phosphate acyltransferase epsilon (AGPAT5, Q9NUQ2); Phosphatidate cytidylyltransferase 2 (CDS2, O95674); CDP-diacylglycerol--glycerol-3-phosphate 3-phosphatidyltransferase, mitochondrial (PGS1, Q32NB8); Phosphatidylglycerophosphatase and protein-tyrosine phosphatase 1 (PTPMT1, Q8WUK0); Cardiolipin synthase (CRLS1, Q9UJA2); Glycerol-3-phosphate acyltransferase

Genes in the diagram:
GPAM

Metabolites:
CDP-DG(18:0/22:5(4Z,7Z,10Z,13Z,16Z)); Coenzyme A; Cytidine monophosphate; Cytidine triphosphate; Dihydroxyacetone phosphate; Glycerol 3-phosphate; Heptadecanoyl-CoA; Hydrogen Ion; LysoPA(18:0/0:0); NAD; NADH; Osbondoyl-CoA; PA(18:0/22:5(4Z,7Z,10Z,13Z,16Z)); PG(16:0/16:0); PGP(18:0/22:5(4Z,7Z,10Z,13Z,16Z)); Phosphate; Pyrophosphate; Water

References:
PMID 16678169, PMID 21173190, PMID 22409430, PMID 18238778, PMID 24549054, PMID 7772607, PMID 14702039, PMID 17974005